Path2Models BMID000000140407: Arginine and proline metabolism
Organism: Streptococcus pyogenes serotype M12 (strain MGAS9429)
21 reactions and 21 genes.
The model assigns no subsystems; reactions are grouped by the KEGG pathway of their KEGG reaction, so a group may be only a fragment of its pathway. Arrows are two-way because the pipeline did not curate directions.

reaction | equation | compartment | EC | gene rule | PMID
L-Glutamate:ammonia ligase (ADP-forming) | H(+) + L-glutamine zwitterion + ADP + phosphate ⇌ NH4(+) + ATP + L-glutamate | intracellular | 6.3.1.2 | MGAS9429_Spy1601 or MetaCyc_GHLY_1673_MONOMER | -
ATP:L-glutamate 5-phosphotransferase | ATP + L-glutamate ⇌ L-gamma-glutamyl phosphate(2-) + ADP | intracellular | 2.7.2.11 | MGAS9429_Spy1369 or MetaCyc_GHLY_1440_MONOMER | -
L-glutamate-5-semialdehyde:NADP+ 5-oxidoreductase (phosphorylating) | H(+) + L-gamma-glutamyl phosphate(2-) + NADPH ⇌ L-glutamic 5-semialdehyde zwitterion + NADP(+) + phosphate | intracellular | 1.2.1.41 | MGAS9429_Spy1368 or MetaCyc_GHLY_1439_MONOMER | -
R03314 | H(+) + H2O + (S)-1-pyrroline-5-carboxylate ⇌ L-glutamic 5-semialdehyde zwitterion | intracellular | - | - | -
L-Proline:NADP+ 5-oxidoreductase | 2 H(+) + (S)-1-pyrroline-5-carboxylate + NADPH ⇌ L-proline + NADP(+) | intracellular | 1.5.1.2 | MGAS9429_Spy0097 or MetaCyc_GHLY_147_MONOMER | -
trans-4-Hydroxy-L-proline:NADP+ 5-oxidoreductase | H(+) + H(+) + NADPH + 1-pyrroline-3-hydroxy-5-carboxylate ⇌ NADP(+) + trans-4-hydroxy-L-proline zwitterion | intracellular | 1.5.1.12, 1.5.1.2 | MGAS9429_Spy0097 | -
trans-4-Hydroxy-L-proline:NAD+ 5-oxidoreductase | H(+) + H(+) + NADH(2-) + 1-pyrroline-3-hydroxy-5-carboxylate ⇌ NAD(+) + trans-4-hydroxy-L-proline zwitterion | intracellular | 1.5.1.12, 1.5.1.2 | MGAS9429_Spy0097 | -
trans-4-Hydroxy-L-proline:(acceptor) oxidoreductase | H(+) + FADH2 + 1-pyrroline-3-hydroxy-5-carboxylate ⇌ trans-4-hydroxy-L-proline zwitterion + FAD | intracellular | 1.5.-.-, 1.5.1.12, 1.5.99.8 | MGAS9429_Spy0097 | -
L-Proline:NAD+ 5-oxidoreductase | H(+) + H(+) + NADH(2-) + (S)-1-pyrroline-5-carboxylate ⇌ L-proline + NAD(+) | intracellular | 1.5.1.2, 1.5.99.8 | MGAS9429_Spy0097 | -
L-glutamate:NAD+ oxidoreductase (deaminating) | H2O + NAD(+) + L-glutamate ⇌ H(+) + NADH(2-) + NH4(+) + 2-oxoglutarate | intracellular | 1.4.1.2, 1.4.1.3, 1.4.1.4 | - | -
ATP:carbamate phosphotransferase | 2 H(+) + carbamoyl phosphate(2-) + ADP ⇌ CO(2) + NH4(+) + ATP | intracellular | 2.7.2.2 | MGAS9429_Spy1264 or MetaCyc_GHLY_1323_MONOMER | -
Carbon-dioxide:ammonia ligase (ADP-forming,carbamate-phosphorylating) | 3 H(+) + carbamoyl phosphate(2-) + 2 ADP + phosphate ⇌ CO(2) + NH4(+) + H2O + 2 ATP | intracellular | 6.3.4.16 | MGAS9429_Spy1264 | -
4-Guanidinobutanamide amidohydrolase | H2O + 4-guanidiniumylbutanamide(1+) ⇌ 4-guanidinobutanoic acid zwitterion + NH4(+) | intracellular | 3.5.1.4 | MGAS9429_Spy0761 or MetaCyc_GHLY_818_MONOMER | -
L-Arginine iminohydrolase | H2O + L-argininium(1+) ⇌ NH4(+) + L-citrulline zwitterion | intracellular | 3.5.3.15, 3.5.3.6 | MGAS9429_Spy1269 or MetaCyc_GHLY_1328_MONOMER | -
Carbamoyl-phosphate:L-ornithine carbamoyltransferase | H(+) + L-citrulline zwitterion + phosphate ⇌ L-ornithinium(1+) + carbamoyl phosphate(2-) | intracellular | 2.1.3.3 | MGAS9429_Spy1267 or MetaCyc_GHLY_1326_MONOMER | -
L-Arginine,NADPH:oxygen oxidoreductase (nitric-oxide-forming) | 4 H2O + 2 L-citrulline zwitterion + 2 nitric oxide + 3 NADP(+) ⇌ H(+) + 4 dioxygen + 3 NADPH + 2 L-argininium(1+) | intracellular | 1.14.13.165, 1.14.13.39 | MGAS9429_Spy1269 | -
2-(Nomega-L-arginino)succinate arginine-lyase (fumarate-forming) | L-argininium(1+) + fumarate(2-) ⇌ (N(omega)-L-arginino)succinate(1-) | intracellular | 4.3.2.1 | MetaCyc_GHLY_68_MONOMER | -
L-Citrulline:L-aspartate ligase (AMP-forming) | H(+) + diphosphate(3-) + AMP + (N(omega)-L-arginino)succinate(1-) ⇌ L-citrulline zwitterion + ATP + L-aspartate(1-) | intracellular | 6.3.4.5 | - | -
L-Glutamine amidohydrolase | H2O + L-glutamine zwitterion ⇌ NH4(+) + L-glutamate | intracellular | 1.4.1.13, 1.4.7.1, 3.5.1.2, 3.5.1.38, 4.3.3.6, 6.3.5.4, 6.3.5.5 | MGAS9429_Spy1601 or MetaCyc_GHLY_754_MONOMER or MetaCyc_GHLY_756_MONOMER | -
L-proline:(acceptor) oxidoreductase | H(+) + AH2 + (S)-1-pyrroline-5-carboxylate ⇌ L-proline + an oxidized electron acceptor | intracellular | 1.5.99.8 | MGAS9429_Spy0097 | -
D-4-Hydroxy-2-oxoglutarate glyoxylate-lyase | pyruvate + glyoxylate ⇌ D-4-hydroxy-2-oxoglutarate | intracellular | 4.1.1.3, 4.1.2.14, 4.1.3.16 | MGAS9429_Spy1011 or MGAS9429_Spy0518 | -